YL31 (AGStecher/OMM12-Resource): L-alanine biosynthesis I
Organism: Flavonifractor plautii
3 reactions and 1 gene.

- 2-Oxoglutarate + L-Leucine <-> L-Glutamate + 4MOP in the cytosol. L-Leucine:2-oxoglutarate aminotransferase (EC 2.6.1.42), encoded by QQR07484_1. KEGG R01090; MetaNetX MNXR96229.
- 2-Oxoglutarate + L-Valine <-> L-Glutamate + 3-Methyl-2-oxobutanoate in the cytosol. L-Valine:2-oxoglutarate aminotransferase (EC 2.6.1.42), encoded by QQR07484_1. KEGG R01214; MetaNetX MNXR96230.
- 2-Oxoglutarate + L-Isoleucine <-> L-Glutamate + 3MOP in the cytosol. L-Isoleucine:2-oxoglutarate aminotransferase (EC 2.6.1.42), encoded by QQR07484_1. KEGG R02199; MetaNetX MNXR96228.